Carbon metabolism - Dromaius novaehollandiae (emu)
KEGG pathway dne01200
Organism: Dromaius novaehollandiae (emu) (Eukaryotes > Animals > Birds > Palaeognathae)
Genes are placed on KEGG's reference pathway by orthology. The organism may not use every step.
Class: Pathway map

Carbon metabolism is the most basic aspect of life. This map presents an overall view of central carbon metabolism, where the number of carbons is shown for each compound denoted by a circle, excluding a cofactor (CoA, CoM, THF, or THMPT) that is replaced by an asterisk. The map contains carbon utilization pathways of glycolysis (map00010), pentose phosphate pathway (map00030), and citrate cycle (map00020), and six known carbon fixation pathways (map00710 and map00720) as well as some pathways of methane metabolism (map00680). The six carbon fixation pathways are: (1) reductive pentose phosphate cycle (Calvin cycle) in plants and cyanobacteria that perform oxygenic photosynthesis, (2) reductive citrate cycle in photosynthetic green sulfur bacteria and some chemolithoautotrophs, (3) 3-hydroxypropionate bi-cycle in photosynthetic green nonsulfur bacteria, two variants of 4-hydroxybutyrate pathways in Crenarchaeota called (4) hydroxypropionate-hydroxybutyrate cycle and (5) dicarboxylate-hydroxybutyrate cycle, and (6) reductive acetyl-CoA pathway in methanogenic bacteria.

## Glycolysis (Embden-Meyerhof pathway), glucose => pyruvate (module M00001, complete in this genome)
Step 1: alpha-D-Glucose => alpha-D-Glucose 6-phosphate. ATP + alpha-D-Glucose <=> ADP + alpha-D-Glucose 6-phosphate (R01786, EC 2.7.1.1, 2.7.1.2). Catalysed by hexokinase: HK1 (112986873), HKDC1 (112986876), HK2 (112990014), HK3 (112996892); glucokinase: GCK (112995687). Alternatively: alpha-D-Glucose + ADP <=> alpha-D-Glucose 6-phosphate + AMP (R09085, EC 2.7.1.147). Catalysed by ADP-dependent glucokinase: ADPGK (112992274).
Step 2: alpha-D-Glucose 6-phosphate <=> D-Fructose 6-phosphate (R13199, EC 5.3.1.9). Catalysed by glucose-6-phosphate isomerase: GPI (112987675).
Step 3: D-Fructose 6-phosphate => D-Fructose 1,6-bisphosphate. ATP + D-Fructose 6-phosphate <=> ADP + D-Fructose 1,6-bisphosphate (R00756, EC 2.7.1.11). Catalysed by 6-phosphofructokinase 1: PFKL (112983459), PFKP (112984031), PFKM (112995461).
Step 4: D-Fructose 1,6-bisphosphate <=> Glycerone phosphate + D-Glyceraldehyde 3-phosphate (R01068, EC 4.1.2.13). Catalysed by fructose-bisphosphate aldolase, class I: ALDOA (112979957), ALDOB (112984845), ALDOC (112986392).
Step 5: Glycerone phosphate <=> D-Glyceraldehyde 3-phosphate. D-Glyceraldehyde 3-phosphate <=> Glycerone phosphate (R01015, EC 5.3.1.1). Catalysed by triosephosphate isomerase (TIM): TPI1 (112991086).
Step 6: D-Glyceraldehyde 3-phosphate <=> 3-Phospho-D-glyceroyl phosphate. D-Glyceraldehyde 3-phosphate + Orthophosphate + NAD+ <=> 3-Phospho-D-glyceroyl phosphate + NADH + H+ (R01061, EC 1.2.1.12). Catalysed by glyceraldehyde 3-phosphate dehydrogenase (phosphorylating): GAPDH (112985903).
Step 7: 3-Phospho-D-glyceroyl phosphate <=> 3-Phospho-D-glycerate. ATP + 3-Phospho-D-glycerate <=> ADP + 3-Phospho-D-glyceroyl phosphate (R01512, EC 2.7.2.3). Catalysed by phosphoglycerate kinase: PGK1 (112982541).
Step 8: 3-Phospho-D-glycerate <=> 2-Phospho-D-glycerate. 2-Phospho-D-glycerate <=> 3-Phospho-D-glycerate (R01518, EC 5.4.2.11). Catalysed by 2,3-bisphosphoglycerate-dependent phosphoglycerate mutase: PGAM1 (112984797).
Step 9: 2-Phospho-D-glycerate <=> Phosphoenolpyruvate. 2-Phospho-D-glycerate <=> Phosphoenolpyruvate + H2O (R00658, EC 4.2.1.11). Catalysed by enolase 1/2/3: ENO1 (112980552), ENO2 (112991078); enolase 4: ENO4 (112980938).
Step 10: Phosphoenolpyruvate => Pyruvate. ATP + Pyruvate <=> ADP + Phosphoenolpyruvate (R00200, EC 2.7.1.40). Catalysed by pyruvate kinase: PKM (112992248).

## Pentose phosphate pathway (Pentose phosphate cycle) (module M00004, complete in this genome)
Step 1: beta-D-Glucose 6-phosphate => D-Glucono-1,5-lactone 6-phosphate. beta-D-Glucose 6-phosphate + NADP+ <=> D-Glucono-1,5-lactone 6-phosphate + NADPH + H+ (R02736, EC 1.1.1.363, 1.1.1.49). Catalysed by hexose-6-phosphate dehydrogenase: H6PD (112980546).
Step 2: D-Glucono-1,5-lactone 6-phosphate => 6-Phospho-D-gluconate. D-Glucono-1,5-lactone 6-phosphate + H2O <=> 6-Phospho-D-gluconate (R02035, EC 3.1.1.31). Catalysed by 6-phosphogluconolactonase: PGLS (112992108); hexose-6-phosphate dehydrogenase: H6PD.
Step 3: 6-Phospho-D-gluconate => D-Ribulose 5-phosphate. 6-Phospho-D-gluconate + NADP+ <=> D-Ribulose 5-phosphate + CO2 + NADPH + H+ (R01528, EC 1.1.1.44). Catalysed by 6-phosphogluconate dehydrogenase: PGD (112980572). Alternatively: 6-Phospho-D-gluconate + NAD+ <=> D-Ribulose 5-phosphate + CO2 + NADH + H+ (R10221, EC 1.1.1.343). Catalysed by 6-phosphogluconate dehydrogenase: PGD.
Step 4: D-Ribulose 5-phosphate <=> D-Xylulose 5-phosphate (R01529, EC 5.1.3.1). Catalysed by ribulose-phosphate 3-epimerase: RPE (112994015).
Step 5: From the product of step 3: D-Ribulose 5-phosphate <=> D-Ribose 5-phosphate. D-Ribose 5-phosphate <=> D-Ribulose 5-phosphate (R01056, EC 5.3.1.6). Catalysed by ribose 5-phosphate isomerase A: RPIA (112990780).
Step 6: D-Ribose 5-phosphate + D-Xylulose 5-phosphate <=> Sedoheptulose 7-phosphate + D-Glyceraldehyde 3-phosphate. Sedoheptulose 7-phosphate + D-Glyceraldehyde 3-phosphate <=> D-Ribose 5-phosphate + D-Xylulose 5-phosphate (R01641, EC 2.2.1.1). Catalysed by transketolase: TKT (112984740).
Step 7: Sedoheptulose 7-phosphate + D-Glyceraldehyde 3-phosphate <=> D-Erythrose 4-phosphate + D-Fructose 6-phosphate (R08575, EC 2.2.1.2). Catalysed by transaldolase: TALDO1 (112989509).
Step 8: D-Erythrose 4-phosphate + D-Xylulose 5-phosphate <=> D-Fructose 6-phosphate + D-Glyceraldehyde 3-phosphate. D-Fructose 6-phosphate + D-Glyceraldehyde 3-phosphate <=> D-Erythrose 4-phosphate + D-Xylulose 5-phosphate (R01067, EC 2.2.1.1). Catalysed by transketolase: TKT.
Step 9: D-Fructose 6-phosphate <=> alpha-D-Glucose 6-phosphate. Reaction R13199 (GPI), as in step 2 of module M00001.
Step 10: alpha-D-Glucose 6-phosphate <=> beta-D-Glucose 6-phosphate (R02739, EC 5.3.1.9). Catalysed by glucose-6-phosphate isomerase: GPI.

## Citrate cycle, first carbon oxidation, oxaloacetate => 2-oxoglutarate (module M00010, complete in this genome)
Step 1: Oxaloacetate + Acetyl-CoA <=> Citrate. Citrate + CoA <=> Acetyl-CoA + H2O + Oxaloacetate (R00351, EC 2.3.3.1). Catalysed by citrate synthase: CS (112995115).
Step 2: Citrate => Isocitrate. Citrate <=> cis-Aconitate + H2O (R01325, EC 4.2.1.3). Catalysed by aconitate hydratase: ACO1 (112983412), ACO2 (112983913). Then: Isocitrate <=> cis-Aconitate + H2O (R01900, EC 4.2.1.3). Catalysed by aconitate hydratase: ACO1, ACO2. Alternatively: Citrate <=> Isocitrate (R01324, EC 4.2.1.3). Catalysed by aconitate hydratase: ACO1, ACO2.
Step 3: Isocitrate => 2-Oxoglutarate. Isocitrate + NADP+ <=> Oxalosuccinate + NADPH + H+ (R01899, EC 1.1.1.42). Catalysed by isocitrate dehydrogenase: IDH2 (112987919), IDH1 (112992893). Then: Oxalosuccinate <=> 2-Oxoglutarate + CO2 (R00268, EC 1.1.1.42). Catalysed by isocitrate dehydrogenase: IDH2, IDH1. Alternatively: Isocitrate + NADP+ <=> 2-Oxoglutarate + CO2 + NADPH + H+ (R00267, EC 1.1.1.42). Catalysed by isocitrate dehydrogenase: IDH2, IDH1. Alternatively: Isocitrate + NAD+ <=> 2-Oxoglutarate + CO2 + NADH + H+ (R00709, EC 1.1.1.41). Catalysed by isocitrate dehydrogenase (NAD+): IDH3A (112989205), IDH3B (112993988).

## Glycine cleavage system (module M00621, complete in this genome)
Step 1: Glycine + Lipoylprotein <=> [Protein]-S8-aminomethyldihydrolipoyllysine + CO2 (R03425, EC 1.4.4.2). Catalysed by glycine cleavage system P protein (glycine dehydrogenase): GLDC (112981646).
Step 2: [Protein]-S8-aminomethyldihydrolipoyllysine + Tetrahydrofolate <=> Dihydrolipoylprotein + 5,10-Methylenetetrahydrofolate + Ammonia (R04125, EC 2.1.2.10). Catalysed by glycine cleavage system T protein (aminomethyltransferase): AMT (112986984).
Step 3: Dihydrolipoylprotein => Lipoylprotein. Dihydrolipoylprotein + NAD+ <=> Lipoylprotein + NADH + H+ (R03815, EC 1.8.1.4). Catalysed by dihydrolipoyl dehydrogenase: DLD (112980480).
Step 4: From the substrate of step 2: Glycine + Tetrahydrofolate => Ammonia + 5,10-Methylenetetrahydrofolate. Glycine + Tetrahydrofolate + NAD+ <=> 5,10-Methylenetetrahydrofolate + Ammonia + CO2 + NADH + H+ (R01221, EC 1.4.1.27). Catalysed by glycine cleavage system P protein (glycine dehydrogenase): GLDC; dihydrolipoyl dehydrogenase: DLD; glycine cleavage system T protein (aminomethyltransferase): AMT; glycine cleavage system H protein: GCSH (112978839).

## Serine biosynthesis, glycerate-3P => serine (module M00020, complete in this genome)
Step 1: 3-Phospho-D-glycerate => 3-Phosphonooxypyruvate. 3-Phospho-D-glycerate + NAD+ <=> 3-Phosphonooxypyruvate + NADH + H+ (R01513, EC 1.1.1.95). Catalysed by D-3-phosphoglycerate dehydrogenase / 2-oxoglutarate reductase: PHGDH (112997394).
Step 2: 3-Phosphonooxypyruvate => O-Phospho-L-serine. O-Phospho-L-serine + 2-Oxoglutarate <=> 3-Phosphonooxypyruvate + L-Glutamate (R04173, EC 2.6.1.52). Catalysed by phosphoserine aminotransferase: PSAT1 (112983251).
Step 3: O-Phospho-L-serine => L-Serine. O-Phospho-L-serine + H2O <=> L-Serine + Orthophosphate (R00582, EC 3.1.3.3). Catalysed by phosphoserine phosphatase: PSPH (112987331).

## Propanoyl-CoA metabolism, propanoyl-CoA => succinyl-CoA (module M00741, complete in this genome)
Step 1: Propanoyl-CoA => (S)-Methylmalonyl-CoA. ATP + Propanoyl-CoA + HCO3- <=> ADP + Orthophosphate + (S)-Methylmalonyl-CoA (R01859, EC 6.4.1.3). Catalysed by propionyl-CoA carboxylase alpha subunit: PCCA (112996219); propionyl-CoA carboxylase beta subunit: PCCB (112983441).
Step 2: (S)-Methylmalonyl-CoA => (R)-Methylmalonyl-CoA. (R)-Methylmalonyl-CoA <=> (S)-Methylmalonyl-CoA (R02765, EC 5.1.99.1). Catalysed by methylmalonyl-CoA/ethylmalonyl-CoA epimerase: MCEE (112991149).
Step 3: (R)-Methylmalonyl-CoA <=> Succinyl-CoA (R00833, EC 5.4.99.2). Catalysed by methylmalonyl-CoA mutase: MMUT (112979553).

## Reductive pentose phosphate cycle (Calvin cycle) (module M00165, partly present)
Step 1: CO2 + D-Ribulose 1,5-bisphosphate => 3-Phospho-D-glycerate. Reaction R00024. No gene is listed for this step.
Step 2: 3-Phospho-D-glycerate <=> 3-Phospho-D-glyceroyl phosphate. Reaction R01512 (PGK1), as in step 7 of module M00001.
Step 3: 3-Phospho-D-glyceroyl phosphate <=> D-Glyceraldehyde 3-phosphate. Reaction R01061 (GAPDH), as in step 6 of module M00001.
Step 4: D-Glyceraldehyde 3-phosphate <=> Glycerone phosphate. Reaction R01015 (TPI1), as in step 5 of module M00001.
Step 5: D-Glyceraldehyde 3-phosphate + Glycerone phosphate <=> D-Fructose 1,6-bisphosphate. Reaction R01068 (ALDOA, ALDOB, ALDOC), as in step 4 of module M00001.
Step 6: D-Fructose 1,6-bisphosphate => D-Fructose 6-phosphate. D-Fructose 1,6-bisphosphate + H2O <=> D-Fructose 6-phosphate + Orthophosphate (R00762, EC 3.1.3.11). Catalysed by fructose-1,6-bisphosphatase I: 112978751, 112978796.
Step 7: D-Fructose 6-phosphate + D-Glyceraldehyde 3-phosphate <=> D-Erythrose 4-phosphate + D-Xylulose 5-phosphate. Reaction R01067 (TKT), as in step 8 of module M00004.
Step 8: D-Erythrose 4-phosphate + Glycerone phosphate => Sedoheptulose 1,7-bisphosphate. Sedoheptulose 1,7-bisphosphate <=> Glycerone phosphate + D-Erythrose 4-phosphate (R01829, EC 4.1.2.13). Catalysed by fructose-bisphosphate aldolase, class I: ALDOA, ALDOB, ALDOC.
Step 9: From the product of step 7: D-Erythrose 4-phosphate + D-Fructose 6-phosphate <=> Sedoheptulose 7-phosphate + D-Glyceraldehyde 3-phosphate. Reaction R08575 (TALDO1), as in step 7 of module M00004.
Step 10: From the product of step 8: Sedoheptulose 1,7-bisphosphate => Sedoheptulose 7-phosphate. Reaction R01845. No gene is listed for this step.
Step 11: Sedoheptulose 7-phosphate + D-Glyceraldehyde 3-phosphate <=> D-Ribose 5-phosphate + D-Xylulose 5-phosphate. Reaction R01641 (TKT), as in step 6 of module M00004.
Step 12: D-Ribose 5-phosphate <=> D-Ribulose 5-phosphate. Reaction R01056 (RPIA), as in step 5 of module M00004.
Step 13: From the product of step 11: D-Xylulose 5-phosphate <=> D-Ribulose 5-phosphate. Reaction R01529 (RPE), as in step 4 of module M00004.
Step 14: D-Ribulose 5-phosphate => D-Ribulose 1,5-bisphosphate. Reaction R01523. No gene is listed for this step.

## Citrate cycle (TCA cycle, Krebs cycle) (module M00009, partly present)
Step 1: Acetyl-CoA + Oxaloacetate <=> Citrate. Reaction R00351 (CS), as in step 1 of module M00010.
Step 2: Citrate => Isocitrate. Reaction R01325 (ACO1, ACO2), as in step 2 of module M00010. Then: Reaction R01900 (ACO1, ACO2), as in step 2 of module M00010. Alternatively: Reaction R01324 (ACO1, ACO2), as in step 2 of module M00010.
Step 3: Isocitrate => 2-Oxoglutarate. Reaction R01899 (IDH2, IDH1), as in step 3 of module M00010. Then: Reaction R00268 (IDH2, IDH1), as in step 3 of module M00010. Alternatively: Reaction R00267 (IDH2, IDH1), as in step 3 of module M00010. Alternatively: Reaction R00709 (IDH3A, IDH3B), as in step 3 of module M00010.
Step 4: 2-Oxoglutarate + Enzyme N6-(lipoyl)lysine => [Dihydrolipoyllysine-residue succinyltransferase] S-succinyldihydrolipoyllysine. 2-Oxoglutarate + Thiamin diphosphate <=> 3-Carboxy-1-hydroxypropyl-ThPP + CO2 (R00621, EC 1.2.4.2). Catalysed by 2-oxoglutarate dehydrogenase E1 component: OGDHL (112993302), OGDH (112994422). Then: 3-Carboxy-1-hydroxypropyl-ThPP + Enzyme N6-(lipoyl)lysine <=> [Dihydrolipoyllysine-residue succinyltransferase] S-succinyldihydrolipoyllysine + Thiamin diphosphate (R03316, EC 1.2.4.2). Catalysed by 2-oxoglutarate dehydrogenase E1 component: OGDHL, OGDH. Alternatively: 2-Oxoglutarate + Enzyme N6-(lipoyl)lysine <=> [Dihydrolipoyllysine-residue succinyltransferase] S-succinyldihydrolipoyllysine + CO2 (R01700, EC 1.2.4.2). Catalysed by 2-oxoglutarate dehydrogenase E1 component: OGDHL, OGDH.
Step 5: [Dihydrolipoyllysine-residue succinyltransferase] S-succinyldihydrolipoyllysine => Succinyl-CoA + Enzyme N6-(dihydrolipoyl)lysine. Succinyl-CoA + Enzyme N6-(dihydrolipoyl)lysine <=> CoA + [Dihydrolipoyllysine-residue succinyltransferase] S-succinyldihydrolipoyllysine (R02570, EC 2.3.1.61). Catalysed by 2-oxoglutarate dehydrogenase E2 component (dihydrolipoamide succinyltransferase): DLST (112995388).
Step 6: Enzyme N6-(dihydrolipoyl)lysine => Enzyme N6-(lipoyl)lysine. Enzyme N6-(dihydrolipoyl)lysine + NAD+ <=> Enzyme N6-(lipoyl)lysine + NADH + H+ (R07618, EC 1.8.1.4). Catalysed by dihydrolipoyl dehydrogenase: DLD.
Step 7: Succinyl-CoA <=> Succinate. GTP + Succinate + CoA <=> GDP + Orthophosphate + Succinyl-CoA (R00432, EC 6.2.1.4). Catalysed by succinyl-CoA synthetase alpha subunit: SUCLG1 (112990750); succinyl-CoA synthetase beta subunit: SUCLA2 (112988160), SUCLG2 (112989606). Alternatively: ITP + Succinate + CoA <=> IDP + Orthophosphate + Succinyl-CoA (R00727, EC 6.2.1.4). Catalysed by succinyl-CoA synthetase alpha subunit: SUCLG1; succinyl-CoA synthetase beta subunit: SUCLA2, SUCLG2.
Step 8: Succinate <=> Fumarate. Quinone + Succinate <=> Hydroquinone + Fumarate (R02164, EC 1.3.5.1). Catalysed by succinate dehydrogenase (ubiquinone) flavoprotein subunit: SDHA (112983029); succinate dehydrogenase (ubiquinone) iron-sulfur subunit: SDHB (112994552); succinate dehydrogenase (ubiquinone) cytochrome b560 subunit: SDHC (112990050).
Step 9: Fumarate <=> (S)-Malate. (S)-Malate <=> Fumarate + H2O (R01082, EC 4.2.1.2). Catalysed by fumarate hydratase, class II: FH (112983050).
Step 10: (S)-Malate <=> Oxaloacetate. (S)-Malate + NAD+ <=> Oxaloacetate + NADH + H+ (R00342, EC 1.1.1.37). Catalysed by malate dehydrogenase: MDH1 (112989328); malate dehydrogenase: MDH2 (112987366).

## Photorespiration (module M00532, partly present)
Step 1: D-Ribulose 1,5-bisphosphate => 2-Phosphoglycolate + 3-Phospho-D-glycerate. Reaction R03140. No gene is listed for this step.
Step 2: 2-Phosphoglycolate => Glycolate. 2-Phosphoglycolate + H2O <=> Glycolate + Orthophosphate (R01334, EC 3.1.3.18). Catalysed by phosphoglycolate phosphatase: PGP (112985392).
Step 3: Glycolate + Oxygen <=> Glyoxylate + Hydrogen peroxide (R00475, EC 1.1.3.15). Catalysed by (S)-2-hydroxy-acid oxidase: HAO1 (112980014), HAO2 (112985926).
Step 4: Hydrogen peroxide => Oxygen. 2 Hydrogen peroxide <=> Oxygen + 2 H2O (R00009, EC 1.11.1.6). Catalysed by catalase: CAT (112983096).
Step 5: From the product of step 3: Glyoxylate + L-Glutamate => 2-Oxoglutarate + Glycine. Glycine + 2-Oxoglutarate <=> Glyoxylate + L-Glutamate (R00372, EC 2.6.1.44). Catalysed by alanine-glyoxylate transaminase / (R)-3-amino-2-methylpropionate-pyruvate transaminase: AGXT2 (112982174); alanine-glyoxylate transaminase / serine-glyoxylate transaminase / serine-pyruvate transaminase: AGXT (112988711).
  Alternative to step 5: Glyoxylate => Glycine. L-Alanine + Glyoxylate <=> Pyruvate + Glycine (R00369, EC 2.6.1.44). Catalysed by alanine-glyoxylate transaminase / (R)-3-amino-2-methylpropionate-pyruvate transaminase: AGXT2; alanine-glyoxylate transaminase / serine-glyoxylate transaminase / serine-pyruvate transaminase: AGXT.
Step 6: Glycine => L-Serine. 5,10-Methylenetetrahydrofolate + Glycine + H2O <=> Tetrahydrofolate + L-Serine (R00945, EC 2.1.2.1). Catalysed by glycine hydroxymethyltransferase: SHMT1 (112980375), SHMT2 (112992706).
Step 7: L-Serine + Glyoxylate <=> Hydroxypyruvate + Glycine (R00588, EC 2.6.1.45). Catalysed by alanine-glyoxylate transaminase / serine-glyoxylate transaminase / serine-pyruvate transaminase: AGXT.
Step 8: Hydroxypyruvate => D-Glycerate. Reaction R01388 or R01392. No gene is listed for this step.
Step 9: D-Glycerate => 3-Phospho-D-glycerate. Reaction R01514. No gene is listed for this step.
Step 10: From the product of step 7: Glycine => Ammonia. Reaction R01221 (GLDC, DLD, AMT, GCSH), as in step 4 of module M00621.

## Malonate semialdehyde pathway, propanoyl-CoA => acetyl-CoA (module M00013, partly present)
Step 1: Propanoyl-CoA => Propenoyl-CoA. Electron-transferring flavoprotein + Propanoyl-CoA <=> Reduced electron-transferring flavoprotein + Propenoyl-CoA (R04432, EC 1.3.8.1). Catalysed by butyryl-CoA dehydrogenase: ACADS (112994610). Alternatively: Propanoyl-CoA + Oxygen <=> Propenoyl-CoA + Hydrogen peroxide (R12356, EC 1.3.3.6). Catalysed by acyl-CoA oxidase: ACOX1 (112982527), ACOX3 (112996510).
Step 2: Propenoyl-CoA => 3-Hydroxypropionyl-CoA. 3-Hydroxypropionyl-CoA <=> Propenoyl-CoA + H2O (R03045, EC 4.2.1.17). Catalysed by enoyl-CoA hydratase: ECHS1 (112981617).
Step 3: 3-Hydroxypropionyl-CoA => 3-Hydroxypropanoate. 3-Hydroxypropanoate + CoA <=> 3-Hydroxypropionyl-CoA + H2O (R03158, EC 3.1.2.4). Catalysed by 3-hydroxyisobutyryl-CoA hydrolase: HIBCH (112981656).
Step 4: 3-Hydroxypropanoate => 3-Oxopropanoate. Reaction R01608. No gene is listed for this step.
Step 5: 3-Oxopropanoate => Acetyl-CoA. 3-Oxopropanoate + CoA + NAD+ <=> Acetyl-CoA + CO2 + NADH + H+ (R00705, EC 1.2.1.18, 1.2.1.27). Catalysed by malonate-semialdehyde dehydrogenase (acetylating) / methylmalonate-semialdehyde dehydrogenase: ALDH6A1 (112995432). Alternatively: 3-Oxopropanoate + CoA + NADP+ <=> Acetyl-CoA + CO2 + NADPH + H+ (R00706, EC 1.2.1.18). Catalysed by malonate-semialdehyde dehydrogenase (acetylating) / methylmalonate-semialdehyde dehydrogenase: ALDH6A1.

## C4-dicarboxylic acid cycle, NAD - malic enzyme type (module M00171, partly present)
Step 1: Phosphoenolpyruvate => Oxaloacetate. Reaction R00345. No gene is listed for this step.
Step 2: Oxaloacetate <=> L-Aspartate. L-Aspartate + 2-Oxoglutarate <=> Oxaloacetate + L-Glutamate (R00355, EC 2.6.1.1). Catalysed by aspartate aminotransferase, cytoplasmic: GOT1 (112984802); aspartate aminotransferase, mitochondrial: GOT2 (112987445).
Step 3: L-Aspartate <=> Oxaloacetate. Reaction R00355 (GOT1, GOT2), as in step 2 of module M00171.
Step 4: Oxaloacetate <=> (S)-Malate. Reaction R00342 (MDH1, MDH2), as in step 10 of module M00009.
Step 5: (S)-Malate <=> Pyruvate. (S)-Malate + NAD+ <=> Pyruvate + CO2 + NADH + H+ (R00214, EC 1.1.1.38). Catalysed by malate dehydrogenase (oxaloacetate-decarboxylating): ME2 (112994458).
Step 6: Pyruvate <=> L-Alanine. L-Alanine + 2-Oxoglutarate <=> Pyruvate + L-Glutamate (R00258, EC 2.6.1.2). Catalysed by alanine transaminase: GPT2 (112984389).
Step 7: L-Alanine <=> Pyruvate. Reaction R00258 (GPT2), as in step 6 of module M00171.
Step 8: Pyruvate => Phosphoenolpyruvate. Reaction R00206. No gene is listed for this step.

## Further reactions
  Crotonoyl-CoA <=> (S)-3-Hydroxybutanoyl-CoA. (S)-3-Hydroxybutanoyl-CoA <=> Crotonoyl-CoA + H2O (R03026, EC 4.2.1.17). Catalysed by enoyl-CoA hydratase: ECHS1.
  Acetoacetyl-CoA <=> Acetyl-CoA. 2 Acetyl-CoA <=> CoA + Acetoacetyl-CoA (R00238, EC 2.3.1.9). Catalysed by acetyl-CoA C-acetyltransferase: ACAT1 (112983226), ACAT2 (112988955).
  (2S)-Ethylmalonyl-CoA <=> (2R)-Ethylmalonyl-CoA (R09979, EC 5.1.99.1). Catalysed by methylmalonyl-CoA/ethylmalonyl-CoA epimerase: MCEE.
  D-Glycerate => 2-Phospho-D-glycerate. D-Glycerate + ATP <=> 2-Phospho-D-glycerate + ADP (R08572, EC 2.7.1.165). Catalysed by glycerate 2-kinase: GLYCTK (112986946).
  Acetate => Acetyl-CoA. ATP + Acetate + CoA <=> AMP + Diphosphate + Acetyl-CoA (R00235, EC 6.2.1.1). Catalysed by acetyl-CoA synthetase: ACSS2 (112983789), ACSS1 (112985542), 112995403.
  Glycerone => Glycerone phosphate. ATP + Glycerone <=> ADP + Glycerone phosphate (R01011, EC 2.7.1.29). Catalysed by triose/dihydroxyacetone kinase / FAD-AMP lyase (cyclizing): TKFC (112988669).
  (S)-Malate <=> Pyruvate + CO2. (S)-Malate + NADP+ <=> Pyruvate + CO2 + NADPH + H+ (R00216, EC 1.1.1.40). Catalysed by malate dehydrogenase (oxaloacetate-decarboxylating)(NADP+): ME3 (112986678), ME1 (112995830).
  D-Ribose 5-phosphate <=> 5-Phospho-alpha-D-ribose 1-diphosphate. ATP + D-Ribose 5-phosphate <=> AMP + 5-Phospho-alpha-D-ribose 1-diphosphate (R01049, EC 2.7.6.1). Catalysed by ribose-phosphate pyrophosphokinase: 112989673, PRPS2 (112993539).
  2-Oxoglutarate <=> L-Glutamate. L-Glutamate + NADP+ + H2O <=> 2-Oxoglutarate + Ammonia + NADPH + H+ (R00248, EC 1.4.1.3). Catalysed by glutamate dehydrogenase (NAD(P)+): GLUD1 (112993264).
  Pyruvate => Acetyl-CoA. Pyruvate + CoA + NAD+ <=> Acetyl-CoA + CO2 + NADH + H+ (R00209, EC 1.2.1.104). Catalysed by pyruvate dehydrogenase E1 component subunit alpha: PDHA1 (112995628); pyruvate dehydrogenase E1 component subunit beta: PDHB (112984660); dihydrolipoyl dehydrogenase: DLD; pyruvate dehydrogenase E2 component (dihydrolipoyllysine-residue acetyltransferase): DLAT (112986528).
  Butanoyl-CoA => Crotonoyl-CoA. Butanoyl-CoA + FAD <=> FADH2 + Crotonoyl-CoA (R01175, EC 1.3.3.6, 1.3.8.1). Catalysed by acyl-CoA oxidase: ACOX1, ACOX3; butyryl-CoA dehydrogenase: ACADS.
  2-Oxoglutarate => Succinyl-CoA. 2-Oxoglutarate + CoA + NAD+ <=> Succinyl-CoA + CO2 + NADH + H+ (R08549, EC 1.2.1.105). Catalysed by 2-oxoglutarate dehydrogenase E1 component: OGDHL, OGDH; dihydrolipoyl dehydrogenase: DLD; 2-oxoglutarate dehydrogenase E2 component (dihydrolipoamide succinyltransferase): DLST.
  alpha-D-Glucose 6-phosphate <=> beta-D-Fructose 6-phosphate (R02740, EC 5.3.1.9). Catalysed by glucose-6-phosphate isomerase: GPI.
  L-Serine => Ammonia + Pyruvate. L-Serine <=> Pyruvate + Ammonia (R00220, EC 4.3.1.17, 4.3.1.19). Catalysed by threonine dehydratase: 112993308; L-serine/L-threonine ammonia-lyase: SDSL (112994578).
  Ammonia => Carbamoyl phosphate. 2 ATP + Ammonia + CO2 + H2O <=> 2 ADP + Orthophosphate + Carbamoyl phosphate (R00149, EC 6.3.4.16). Catalysed by carbamoyl-phosphate synthase (ammonia): CPS1 (112996164).
  D-Gluconic acid => 6-Phospho-D-gluconate. ATP + D-Gluconic acid <=> ADP + 6-Phospho-D-gluconate (R01737, EC 2.7.1.12). Catalysed by gluconokinase: IDNK (112978765).
  Formaldehyde => Formate. S-Formylglutathione + H2O <=> Formate + Glutathione (R00527, EC 3.1.2.12). Catalysed by S-formylglutathione hydrolase: ESD (112988183).
  Formaldehyde => Formate. S-(Hydroxymethyl)glutathione + NAD+ <=> S-Formylglutathione + NADH + H+ (R06983, EC 1.1.1.284). Catalysed by S-(hydroxymethyl)glutathione dehydrogenase / alcohol dehydrogenase: 112988552.
  D-Glucono-1,5-lactone => D-Gluconic acid. D-Glucono-1,5-lactone + H2O <=> D-Gluconic acid (R01519, EC 3.1.1.17). Catalysed by gluconolactonase: 112988458, 112988459.

## Modules complete in this genome
  Serine biosynthesis, glycerate-3P => serine (M00020)
  Citrate cycle, first carbon oxidation, oxaloacetate => 2-oxoglutarate (M00010)
  Glycolysis, core module involving three-carbon compounds (M00002)
  Pentose phosphate pathway (Pentose phosphate cycle) (M00004)
  PRPP biosynthesis, ribose-5P => PRPP (M00005)
  Pentose phosphate pathway, oxidative phase, glucose-6P => ribulose-5P (M00006)
  Glycolysis (Embden-Meyerhof pathway), glucose => pyruvate (M00001)
  Pentose phosphate pathway, non-oxidative phase, fructose-6P => ribose-5P (M00007)
  Propanoyl-CoA metabolism, propanoyl-CoA => succinyl-CoA (M00741)
  Glycine cleavage system (M00621)
  Pyruvate oxidation, pyruvate => acetyl-CoA (M00307)
